Pathway: Metabolic pathways - Stenella coeruleoalba (striped dolphin) (part 1 of 7)
KEGG pathway scoo01100
Organism: Stenella coeruleoalba (striped dolphin)
Projected from a reference pathway through KEGG orthologs, so not all of it need apply to this organism.
Only part of this genome's gene assignments is listed here.
Class: Pathway map

## Fatty acid biosynthesis, elongation (module M00083, complete in this genome)
(1) Acetyl-[acyl-carrier protein] + Malonyl-[acyl-carrier protein] <=> Acetoacetyl-[acp]. Acetyl-[acyl-carrier protein] + Malonyl-[acyl-carrier protein] <=> Acetoacetyl-[acp] + CO2 + Acyl-carrier protein (R04355, EC 2.3.1.179, 2.3.1.85). Catalysed by fatty acid synthase, animal type: FASN (307177149); 3-oxoacyl-[acyl-carrier-protein] synthase II: OXSM (307186444).
(2) Acetoacetyl-[acp] <=> (3R)-3-Hydroxybutanoyl-[acyl-carrier protein]. (3R)-3-Hydroxybutanoyl-[acyl-carrier protein] + NADP+ <=> Acetoacetyl-[acp] + NADPH + H+ (R04533, EC 2.3.1.85). Catalysed by fatty acid synthase, animal type: FASN.
(3) (3R)-3-Hydroxybutanoyl-[acyl-carrier protein] <=> But-2-enoyl-[acyl-carrier protein]. (3R)-3-Hydroxybutanoyl-[acyl-carrier protein] <=> But-2-enoyl-[acyl-carrier protein] + H2O (R04428, EC 2.3.1.85). Catalysed by fatty acid synthase, animal type: FASN.
(4) But-2-enoyl-[acyl-carrier protein] <=> Butyryl-[acp]. Butyryl-[acp] + NADP+ <=> But-2-enoyl-[acyl-carrier protein] + NADPH + H+ (R04430, EC 2.3.1.85, 1.3.1.-). Catalysed by fatty acid synthase, animal type: FASN; mitochondrial enoyl-[acyl-carrier protein] reductase / trans-2-enoyl-CoA reductase: MECR (307175768).
(5) Butyryl-[acp] + Malonyl-[acyl-carrier protein] <=> 3-Oxohexanoyl-[acp]. Butyryl-[acp] + Malonyl-[acyl-carrier protein] <=> 3-Oxohexanoyl-[acp] + CO2 + Acyl-carrier protein (R04952, EC 2.3.1.179, 2.3.1.85). Catalysed by fatty acid synthase, animal type: FASN; 3-oxoacyl-[acyl-carrier-protein] synthase II: OXSM.
(6) 3-Oxohexanoyl-[acp] <=> (3R)-3-Hydroxyhexanoyl-[acyl-carrier protein]. (3R)-3-Hydroxyhexanoyl-[acyl-carrier protein] + NADP+ <=> 3-Oxohexanoyl-[acp] + NADPH + H+ (R04953, EC 2.3.1.85). Catalysed by fatty acid synthase, animal type: FASN.
(7) (3R)-3-Hydroxyhexanoyl-[acyl-carrier protein] <=> trans-Hex-2-enoyl-[acp]. (3R)-3-Hydroxyhexanoyl-[acyl-carrier protein] <=> trans-Hex-2-enoyl-[acp] + H2O (R04954, EC 2.3.1.85). Catalysed by fatty acid synthase, animal type: FASN.
(8) trans-Hex-2-enoyl-[acp] <=> Hexanoyl-[acp]. Hexanoyl-[acp] + NADP+ <=> trans-Hex-2-enoyl-[acp] + NADPH + H+ (R04956, EC 2.3.1.85, 1.3.1.-). Catalysed by fatty acid synthase, animal type: FASN; mitochondrial enoyl-[acyl-carrier protein] reductase / trans-2-enoyl-CoA reductase: MECR.
(9) Hexanoyl-[acp] + Malonyl-[acyl-carrier protein] <=> 3-Oxooctanoyl-[acp]. Hexanoyl-[acp] + Malonyl-[acyl-carrier protein] <=> 3-Oxooctanoyl-[acp] + CO2 + Acyl-carrier protein (R04957, EC 2.3.1.179, 2.3.1.85). Catalysed by fatty acid synthase, animal type: FASN; 3-oxoacyl-[acyl-carrier-protein] synthase II: OXSM.
(10) 3-Oxooctanoyl-[acp] <=> (3R)-3-Hydroxyoctanoyl-[acyl-carrier protein]. (3R)-3-Hydroxyoctanoyl-[acyl-carrier protein] + NADP+ <=> 3-Oxooctanoyl-[acp] + NADPH + H+ (R04536, EC 2.3.1.85). Catalysed by fatty acid synthase, animal type: FASN.
(11) (3R)-3-Hydroxyoctanoyl-[acyl-carrier protein] <=> trans-Oct-2-enoyl-[acp]. (3R)-3-Hydroxyoctanoyl-[acyl-carrier protein] <=> trans-Oct-2-enoyl-[acp] + H2O (R04537, EC 2.3.1.85). Catalysed by fatty acid synthase, animal type: FASN.
(12) trans-Oct-2-enoyl-[acp] <=> Octanoyl-[acp]. Octanoyl-[acp] + NADP+ <=> trans-Oct-2-enoyl-[acp] + NADPH + H+ (R04959, EC 2.3.1.85, 1.3.1.-). Catalysed by fatty acid synthase, animal type: FASN; mitochondrial enoyl-[acyl-carrier protein] reductase / trans-2-enoyl-CoA reductase: MECR.
(13) Octanoyl-[acp] + Malonyl-[acyl-carrier protein] <=> 3-Oxodecanoyl-[acp]. Octanoyl-[acp] + Malonyl-[acyl-carrier protein] <=> 3-Oxodecanoyl-[acp] + CO2 + Acyl-carrier protein (R04960, EC 2.3.1.179, 2.3.1.85). Catalysed by fatty acid synthase, animal type: FASN; 3-oxoacyl-[acyl-carrier-protein] synthase II: OXSM.
(14) 3-Oxodecanoyl-[acp] <=> (3R)-3-Hydroxydecanoyl-[acyl-carrier protein]. (3R)-3-Hydroxydecanoyl-[acyl-carrier protein] + NADP+ <=> 3-Oxodecanoyl-[acp] + NADPH (R04534, EC 2.3.1.85). Catalysed by fatty acid synthase, animal type: FASN.
(15) (3R)-3-Hydroxydecanoyl-[acyl-carrier protein] <=> trans-Dec-2-enoyl-[acp]. (3R)-3-Hydroxydecanoyl-[acyl-carrier protein] <=> trans-Dec-2-enoyl-[acp] + H2O (R04535, EC 2.3.1.85). Catalysed by fatty acid synthase, animal type: FASN.
(16) trans-Dec-2-enoyl-[acp] <=> Decanoyl-[acp]. Decanoyl-[acp] + NADP+ <=> trans-Dec-2-enoyl-[acp] + NADPH + H+ (R04962, EC 2.3.1.85, 1.3.1.-). Catalysed by fatty acid synthase, animal type: FASN; mitochondrial enoyl-[acyl-carrier protein] reductase / trans-2-enoyl-CoA reductase: MECR.
(17) Decanoyl-[acp] + Malonyl-[acyl-carrier protein] <=> 3-Oxododecanoyl-[acp]. Decanoyl-[acp] + Malonyl-[acyl-carrier protein] <=> 3-Oxododecanoyl-[acp] + CO2 + Acyl-carrier protein (R04963, EC 2.3.1.179, 2.3.1.85). Catalysed by fatty acid synthase, animal type: FASN; 3-oxoacyl-[acyl-carrier-protein] synthase II: OXSM.
(18) 3-Oxododecanoyl-[acp] <=> (3R)-3-Hydroxydodecanoyl-[acyl-carrier protein]. (3R)-3-Hydroxydodecanoyl-[acyl-carrier protein] + NADP+ <=> 3-Oxododecanoyl-[acp] + NADPH + H+ (R04964, EC 2.3.1.85). Catalysed by fatty acid synthase, animal type: FASN.
(19) (3R)-3-Hydroxydodecanoyl-[acyl-carrier protein] <=> trans-Dodec-2-enoyl-[acp]. (3R)-3-Hydroxydodecanoyl-[acyl-carrier protein] <=> trans-Dodec-2-enoyl-[acp] + H2O (R04965, EC 2.3.1.85). Catalysed by fatty acid synthase, animal type: FASN.
(20) trans-Dodec-2-enoyl-[acp] <=> Dodecanoyl-[acyl-carrier protein]. Dodecanoyl-[acyl-carrier protein] + NADP+ <=> trans-Dodec-2-enoyl-[acp] + NADPH + H+ (R04725, EC 2.3.1.85, 1.3.1.-). Catalysed by fatty acid synthase, animal type: FASN; mitochondrial enoyl-[acyl-carrier protein] reductase / trans-2-enoyl-CoA reductase: MECR.
(21) Dodecanoyl-[acyl-carrier protein] + Malonyl-[acyl-carrier protein] <=> 3-Oxotetradecanoyl-[acp]. Dodecanoyl-[acyl-carrier protein] + Malonyl-[acyl-carrier protein] <=> 3-Oxotetradecanoyl-[acp] + CO2 + Acyl-carrier protein (R04726, EC 2.3.1.179, 2.3.1.85). Catalysed by fatty acid synthase, animal type: FASN; 3-oxoacyl-[acyl-carrier-protein] synthase II: OXSM.
(22) 3-Oxotetradecanoyl-[acp] <=> (3R)-3-Hydroxytetradecanoyl-[acyl-carrier protein]. (3R)-3-Hydroxytetradecanoyl-[acyl-carrier protein] + NADP+ <=> 3-Oxotetradecanoyl-[acp] + NADPH + H+ (R04566, EC 2.3.1.85). Catalysed by fatty acid synthase, animal type: FASN.
(23) (3R)-3-Hydroxytetradecanoyl-[acyl-carrier protein] <=> trans-Tetradec-2-enoyl-[acp]. (3R)-3-Hydroxytetradecanoyl-[acyl-carrier protein] <=> trans-Tetradec-2-enoyl-[acp] + H2O (R04568, EC 2.3.1.85). Catalysed by fatty acid synthase, animal type: FASN.
(24) trans-Tetradec-2-enoyl-[acp] <=> Tetradecanoyl-[acp]. Tetradecanoyl-[acp] + NADP+ <=> trans-Tetradec-2-enoyl-[acp] + NADPH + H+ (R04967, EC 2.3.1.85, 1.3.1.-). Catalysed by fatty acid synthase, animal type: FASN; mitochondrial enoyl-[acyl-carrier protein] reductase / trans-2-enoyl-CoA reductase: MECR.
(25) Tetradecanoyl-[acp] + Malonyl-[acyl-carrier protein] <=> 3-Oxohexadecanoyl-[acp]. Tetradecanoyl-[acp] + Malonyl-[acyl-carrier protein] <=> 3-Oxohexadecanoyl-[acp] + CO2 + Acyl-carrier protein (R04968, EC 2.3.1.179, 2.3.1.85). Catalysed by fatty acid synthase, animal type: FASN; 3-oxoacyl-[acyl-carrier-protein] synthase II: OXSM.
(26) 3-Oxohexadecanoyl-[acp] <=> (3R)-3-Hydroxypalmitoyl-[acyl-carrier protein]. (3R)-3-Hydroxypalmitoyl-[acyl-carrier protein] + NADP+ <=> 3-Oxohexadecanoyl-[acp] + NADPH + H+ (R04543, EC 2.3.1.85). Catalysed by fatty acid synthase, animal type: FASN.
(27) (3R)-3-Hydroxypalmitoyl-[acyl-carrier protein] <=> trans-Hexadec-2-enoyl-[acp]. (3R)-3-Hydroxypalmitoyl-[acyl-carrier protein] <=> trans-Hexadec-2-enoyl-[acp] + H2O (R04544, EC 2.3.1.85). Catalysed by fatty acid synthase, animal type: FASN.
(28) trans-Hexadec-2-enoyl-[acp] <=> Hexadecanoyl-[acp]. Hexadecanoyl-[acp] + NADP+ <=> trans-Hexadec-2-enoyl-[acp] + NADPH + H+ (R04970, EC 2.3.1.85, 1.3.1.-). Catalysed by fatty acid synthase, animal type: FASN; mitochondrial enoyl-[acyl-carrier protein] reductase / trans-2-enoyl-CoA reductase: MECR.

## beta-Oxidation (module M00087, complete in this genome)
(1) Palmitoyl-CoA <=> trans-Hexadec-2-enoyl-CoA. Palmitoyl-CoA + FAD <=> trans-Hexadec-2-enoyl-CoA + FADH2 (R01279, EC 1.3.3.6, 1.3.8.7, 1.3.8.9). Catalysed by acyl-CoA oxidase: ACOX1 (307177338), ACOX3 (307185605); acyl-CoA dehydrogenase: ACADM (307177225); very long chain acyl-CoA dehydrogenase: ACADVL (307177880).
(2) trans-Hexadec-2-enoyl-CoA <=> (S)-3-Hydroxyhexadecanoyl-CoA. (S)-3-Hydroxyhexadecanoyl-CoA <=> trans-Hexadec-2-enoyl-CoA + H2O (R04738, EC 4.2.1.17). Catalysed by enoyl-CoA hydratase: ECHS1 (307174967); enoyl-CoA hydratase / 3-hydroxyacyl-CoA dehydrogenase / 3,2-trans-enoyl-CoA isomerase: EHHADH (307186570); enoyl-CoA hydratase / long-chain 3-hydroxyacyl-CoA dehydrogenase: HADHA (307195789).
(3) (S)-3-Hydroxyhexadecanoyl-CoA <=> 3-Oxopalmitoyl-CoA. (S)-3-Hydroxyhexadecanoyl-CoA + NAD+ <=> 3-Oxopalmitoyl-CoA + NADH + H+ (R04737, EC 1.1.1.211, 1.1.1.35). Catalysed by enoyl-CoA hydratase / 3-hydroxyacyl-CoA dehydrogenase / 3,2-trans-enoyl-CoA isomerase: EHHADH; enoyl-CoA hydratase / long-chain 3-hydroxyacyl-CoA dehydrogenase: HADHA.
(4) 3-Oxopalmitoyl-CoA <=> Tetradecanoyl-CoA + Acetyl-CoA. Tetradecanoyl-CoA + Acetyl-CoA <=> CoA + 3-Oxopalmitoyl-CoA (R03991, EC 2.3.1.16). Catalysed by acetyl-CoA acyltransferase 2: ACAA2 (307196804).
(5) Tetradecanoyl-CoA <=> trans-Tetradec-2-enoyl-CoA. Tetradecanoyl-CoA + FAD <=> trans-Tetradec-2-enoyl-CoA + FADH2 (R03990, EC 1.3.3.6, 1.3.8.7, 1.3.8.9). Catalysed by acyl-CoA oxidase: ACOX1, ACOX3; acyl-CoA dehydrogenase: ACADM; very long chain acyl-CoA dehydrogenase: ACADVL.
(6) trans-Tetradec-2-enoyl-CoA <=> (S)-3-Hydroxytetradecanoyl-CoA. (S)-3-Hydroxytetradecanoyl-CoA <=> trans-Tetradec-2-enoyl-CoA + H2O (R04740, EC 4.2.1.17). Catalysed by enoyl-CoA hydratase: ECHS1; enoyl-CoA hydratase / 3-hydroxyacyl-CoA dehydrogenase / 3,2-trans-enoyl-CoA isomerase: EHHADH; enoyl-CoA hydratase / long-chain 3-hydroxyacyl-CoA dehydrogenase: HADHA.
(7) (S)-3-Hydroxytetradecanoyl-CoA <=> 3-Oxotetradecanoyl-CoA. (S)-3-Hydroxytetradecanoyl-CoA + NAD+ <=> 3-Oxotetradecanoyl-CoA + NADH (R04739, EC 1.1.1.211, 1.1.1.35). Catalysed by enoyl-CoA hydratase / 3-hydroxyacyl-CoA dehydrogenase / 3,2-trans-enoyl-CoA isomerase: EHHADH; enoyl-CoA hydratase / long-chain 3-hydroxyacyl-CoA dehydrogenase: HADHA.
(8) 3-Oxotetradecanoyl-CoA <=> Lauroyl-CoA + Acetyl-CoA. Lauroyl-CoA + Acetyl-CoA <=> CoA + 3-Oxotetradecanoyl-CoA (R03858, EC 2.3.1.16). Catalysed by acetyl-CoA acyltransferase 2: ACAA2.
(9) Lauroyl-CoA <=> 2-trans-Dodecenoyl-CoA. Lauroyl-CoA + FAD <=> 2-trans-Dodecenoyl-CoA + FADH2 (R03857, EC 1.3.3.6, 1.3.8.7). Catalysed by acyl-CoA oxidase: ACOX1, ACOX3; acyl-CoA dehydrogenase: ACADM.
(10) 2-trans-Dodecenoyl-CoA <=> (S)-3-Hydroxydodecanoyl-CoA. (S)-3-Hydroxydodecanoyl-CoA <=> 2-trans-Dodecenoyl-CoA + H2O (R04170, EC 4.2.1.17). Catalysed by enoyl-CoA hydratase: ECHS1; enoyl-CoA hydratase / 3-hydroxyacyl-CoA dehydrogenase / 3,2-trans-enoyl-CoA isomerase: EHHADH; enoyl-CoA hydratase / long-chain 3-hydroxyacyl-CoA dehydrogenase: HADHA.
(11) (S)-3-Hydroxydodecanoyl-CoA <=> 3-Oxododecanoyl-CoA. (S)-3-Hydroxydodecanoyl-CoA + NAD+ <=> 3-Oxododecanoyl-CoA + NADH + H+ (R04741, EC 1.1.1.211, 1.1.1.35). Catalysed by enoyl-CoA hydratase / 3-hydroxyacyl-CoA dehydrogenase / 3,2-trans-enoyl-CoA isomerase: EHHADH; enoyl-CoA hydratase / long-chain 3-hydroxyacyl-CoA dehydrogenase: HADHA.
(12) 3-Oxododecanoyl-CoA <=> Decanoyl-CoA + Acetyl-CoA. Decanoyl-CoA + Acetyl-CoA <=> CoA + 3-Oxododecanoyl-CoA (R04742, EC 2.3.1.16). Catalysed by acetyl-CoA acyltransferase 2: ACAA2.
(13) Decanoyl-CoA <=> trans-Dec-2-enoyl-CoA. Decanoyl-CoA + FAD <=> trans-Dec-2-enoyl-CoA + FADH2 (R04754, EC 1.3.3.6, 1.3.8.7). Catalysed by acyl-CoA oxidase: ACOX1, ACOX3; acyl-CoA dehydrogenase: ACADM.
(14) trans-Dec-2-enoyl-CoA <=> (S)-Hydroxydecanoyl-CoA. (S)-Hydroxydecanoyl-CoA <=> trans-Dec-2-enoyl-CoA + H2O (R04744, EC 4.2.1.17). Catalysed by enoyl-CoA hydratase: ECHS1; enoyl-CoA hydratase / 3-hydroxyacyl-CoA dehydrogenase / 3,2-trans-enoyl-CoA isomerase: EHHADH; enoyl-CoA hydratase / long-chain 3-hydroxyacyl-CoA dehydrogenase: HADHA.
(15) (S)-Hydroxydecanoyl-CoA <=> 3-Oxodecanoyl-CoA. (S)-Hydroxydecanoyl-CoA + NAD+ <=> 3-Oxodecanoyl-CoA + NADH + H+ (R04743, EC 1.1.1.211, 1.1.1.35). Catalysed by enoyl-CoA hydratase / 3-hydroxyacyl-CoA dehydrogenase / 3,2-trans-enoyl-CoA isomerase: EHHADH; enoyl-CoA hydratase / long-chain 3-hydroxyacyl-CoA dehydrogenase: HADHA.
(16) 3-Oxodecanoyl-CoA <=> Octanoyl-CoA + Acetyl-CoA. Octanoyl-CoA + Acetyl-CoA <=> CoA + 3-Oxodecanoyl-CoA (R03778, EC 2.3.1.16). Catalysed by acetyl-CoA acyltransferase 2: ACAA2.
(17) Octanoyl-CoA <=> trans-Oct-2-enoyl-CoA. Octanoyl-CoA + FAD <=> trans-Oct-2-enoyl-CoA + FADH2 (R03777, EC 1.3.3.6, 1.3.8.7). Catalysed by acyl-CoA oxidase: ACOX1, ACOX3; acyl-CoA dehydrogenase: ACADM.
(18) trans-Oct-2-enoyl-CoA <=> (S)-3-Hydroxyoctanoyl-CoA. (S)-3-Hydroxyoctanoyl-CoA <=> trans-Oct-2-enoyl-CoA + H2O (R04746, EC 4.2.1.17). Catalysed by enoyl-CoA hydratase: ECHS1; enoyl-CoA hydratase / 3-hydroxyacyl-CoA dehydrogenase / 3,2-trans-enoyl-CoA isomerase: EHHADH; enoyl-CoA hydratase / long-chain 3-hydroxyacyl-CoA dehydrogenase: HADHA.
(19) (S)-3-Hydroxyoctanoyl-CoA <=> 3-Oxooctanoyl-CoA. (S)-3-Hydroxyoctanoyl-CoA + NAD+ <=> 3-Oxooctanoyl-CoA + NADH + H+ (R04745, EC 1.1.1.211, 1.1.1.35). Catalysed by enoyl-CoA hydratase / 3-hydroxyacyl-CoA dehydrogenase / 3,2-trans-enoyl-CoA isomerase: EHHADH; enoyl-CoA hydratase / long-chain 3-hydroxyacyl-CoA dehydrogenase: HADHA.
(20) 3-Oxooctanoyl-CoA <=> Hexanoyl-CoA + Acetyl-CoA. Hexanoyl-CoA + Acetyl-CoA <=> CoA + 3-Oxooctanoyl-CoA (R04747, EC 2.3.1.16). Catalysed by acetyl-CoA acyltransferase 2: ACAA2.
(21) Hexanoyl-CoA <=> trans-Hex-2-enoyl-CoA. Hexanoyl-CoA + FAD <=> trans-Hex-2-enoyl-CoA + FADH2 (R04751, EC 1.3.3.6, 1.3.8.7). Catalysed by acyl-CoA oxidase: ACOX1, ACOX3; acyl-CoA dehydrogenase: ACADM.
(22) trans-Hex-2-enoyl-CoA <=> (S)-Hydroxyhexanoyl-CoA. (S)-Hydroxyhexanoyl-CoA <=> trans-Hex-2-enoyl-CoA + H2O (R04749, EC 4.2.1.17). Catalysed by enoyl-CoA hydratase: ECHS1; enoyl-CoA hydratase / 3-hydroxyacyl-CoA dehydrogenase / 3,2-trans-enoyl-CoA isomerase: EHHADH; enoyl-CoA hydratase / long-chain 3-hydroxyacyl-CoA dehydrogenase: HADHA.
(23) (S)-Hydroxyhexanoyl-CoA <=> 3-Oxohexanoyl-CoA. (S)-Hydroxyhexanoyl-CoA + NAD+ <=> 3-Oxohexanoyl-CoA + NADH + H+ (R04748, EC 1.1.1.211, 1.1.1.35). Catalysed by enoyl-CoA hydratase / 3-hydroxyacyl-CoA dehydrogenase / 3,2-trans-enoyl-CoA isomerase: EHHADH; enoyl-CoA hydratase / long-chain 3-hydroxyacyl-CoA dehydrogenase: HADHA.
(24) 3-Oxohexanoyl-CoA <=> Butanoyl-CoA + Acetyl-CoA. Acetyl-CoA + Butanoyl-CoA <=> CoA + 3-Oxohexanoyl-CoA (R01177, EC 2.3.1.16). Catalysed by acetyl-CoA acyltransferase 2: ACAA2.
(25) Butanoyl-CoA <=> Crotonoyl-CoA. Butanoyl-CoA + FAD <=> FADH2 + Crotonoyl-CoA (R01175, EC 1.3.3.6, 1.3.8.7). Catalysed by acyl-CoA oxidase: ACOX1, ACOX3; acyl-CoA dehydrogenase: ACADM.
(26) Crotonoyl-CoA <=> (S)-3-Hydroxybutanoyl-CoA. (S)-3-Hydroxybutanoyl-CoA <=> Crotonoyl-CoA + H2O (R03026, EC 4.2.1.17). Catalysed by enoyl-CoA hydratase: ECHS1; enoyl-CoA hydratase / 3-hydroxyacyl-CoA dehydrogenase / 3,2-trans-enoyl-CoA isomerase: EHHADH; enoyl-CoA hydratase / long-chain 3-hydroxyacyl-CoA dehydrogenase: HADHA.
(27) (S)-3-Hydroxybutanoyl-CoA <=> Acetoacetyl-CoA. (S)-3-Hydroxybutanoyl-CoA + NAD+ <=> Acetoacetyl-CoA + NADH + H+ (R01975, EC 1.1.1.35). Catalysed by enoyl-CoA hydratase / 3-hydroxyacyl-CoA dehydrogenase / 3,2-trans-enoyl-CoA isomerase: EHHADH.
(28) Acetoacetyl-CoA <=> Acetyl-CoA. 2 Acetyl-CoA <=> CoA + Acetoacetyl-CoA (R00238, EC 2.3.1.16). Catalysed by acetyl-CoA acyltransferase 2: ACAA2.

## Fatty acid elongation in mitochondria (module M00085, complete in this genome)
(1) Acyl-CoA + Acetyl-CoA => 3-Oxoacyl-CoA. Acyl-CoA + Acetyl-CoA <=> CoA + 3-Oxoacyl-CoA (R00391, EC 2.3.1.16). Catalysed by acetyl-CoA acyltransferase 2: ACAA2.
(2) 3-Oxoacyl-CoA => (3S)-3-Hydroxyacyl-CoA. (3S)-3-Hydroxyacyl-CoA + NAD+ <=> 3-Oxoacyl-CoA + NADH + H+ (R01778, EC 1.1.1.211). Catalysed by enoyl-CoA hydratase / long-chain 3-hydroxyacyl-CoA dehydrogenase: HADHA.
(3) (3S)-3-Hydroxyacyl-CoA => trans-2,3-Dehydroacyl-CoA. (3S)-3-Hydroxyacyl-CoA <=> trans-2,3-Dehydroacyl-CoA + H2O (R02685, EC 4.2.1.17). Catalysed by enoyl-CoA hydratase: ECHS1; enoyl-CoA hydratase / long-chain 3-hydroxyacyl-CoA dehydrogenase: HADHA.
(4) trans-2,3-Dehydroacyl-CoA => Acyl-CoA. Acyl-CoA + NADP+ <=> trans-2,3-Dehydroacyl-CoA + NADPH + H+ (R07162, EC 1.3.1.38). Catalysed by mitochondrial enoyl-[acyl-carrier protein] reductase / trans-2-enoyl-CoA reductase: MECR.
(5) From the substrate of step 1: Butanoyl-CoA + Acetyl-CoA <=> 3-Oxohexanoyl-CoA. Reaction R01177 (ACAA2), as in step 24 of module M00087.
(6) 3-Oxohexanoyl-CoA <=> (S)-Hydroxyhexanoyl-CoA. Reaction R04748 (EHHADH, HADHA), as in step 23 of module M00087.
(7) (S)-Hydroxyhexanoyl-CoA <=> trans-Hex-2-enoyl-CoA. Reaction R04749 (ECHS1, EHHADH, HADHA), as in step 22 of module M00087.
(8) trans-Hex-2-enoyl-CoA <=> Hexanoyl-CoA. trans-Hex-2-enoyl-CoA + NADPH + H+ <=> Hexanoyl-CoA + NADP+ (R06985, EC 1.3.1.38). Catalysed by mitochondrial enoyl-[acyl-carrier protein] reductase / trans-2-enoyl-CoA reductase: MECR.
(9) Hexanoyl-CoA + Acetyl-CoA <=> 3-Oxooctanoyl-CoA. Reaction R04747 (ACAA2), as in step 20 of module M00087.
(10) 3-Oxooctanoyl-CoA <=> (S)-3-Hydroxyoctanoyl-CoA. Reaction R04745 (EHHADH, HADHA), as in step 19 of module M00087.
(11) (S)-3-Hydroxyoctanoyl-CoA <=> trans-Oct-2-enoyl-CoA. Reaction R04746 (ECHS1, EHHADH, HADHA), as in step 18 of module M00087.
(12) trans-Oct-2-enoyl-CoA <=> Octanoyl-CoA. Octanoyl-CoA + NADP+ <=> trans-Oct-2-enoyl-CoA + NADPH + H+ (R03776, EC 1.3.1.38). Catalysed by mitochondrial enoyl-[acyl-carrier protein] reductase / trans-2-enoyl-CoA reductase: MECR.
(13) Octanoyl-CoA + Acetyl-CoA <=> 3-Oxodecanoyl-CoA. Reaction R03778 (ACAA2), as in step 16 of module M00087.
(14) 3-Oxodecanoyl-CoA <=> (S)-Hydroxydecanoyl-CoA. Reaction R04743 (EHHADH, HADHA), as in step 15 of module M00087.
(15) (S)-Hydroxydecanoyl-CoA <=> trans-Dec-2-enoyl-CoA. Reaction R04744 (ECHS1, EHHADH, HADHA), as in step 14 of module M00087.
(16) trans-Dec-2-enoyl-CoA <=> Decanoyl-CoA. Decanoyl-CoA + NADP+ <=> trans-Dec-2-enoyl-CoA + NADPH + H+ (R04753, EC 1.3.1.38). Catalysed by mitochondrial enoyl-[acyl-carrier protein] reductase / trans-2-enoyl-CoA reductase: MECR.
(17) Decanoyl-CoA + Acetyl-CoA <=> 3-Oxododecanoyl-CoA. Reaction R04742 (ACAA2), as in step 12 of module M00087.
(18) 3-Oxododecanoyl-CoA <=> (S)-3-Hydroxydodecanoyl-CoA. Reaction R04741 (EHHADH, HADHA), as in step 11 of module M00087.
(19) (S)-3-Hydroxydodecanoyl-CoA <=> 2-trans-Dodecenoyl-CoA. Reaction R04170 (ECHS1, EHHADH, HADHA), as in step 10 of module M00087.
(20) 2-trans-Dodecenoyl-CoA <=> Lauroyl-CoA. Lauroyl-CoA + NADP+ <=> 2-trans-Dodecenoyl-CoA + NADPH + H+ (R03856, EC 1.3.1.38). Catalysed by mitochondrial enoyl-[acyl-carrier protein] reductase / trans-2-enoyl-CoA reductase: MECR.
(21) Lauroyl-CoA + Acetyl-CoA <=> 3-Oxotetradecanoyl-CoA. Reaction R03858 (ACAA2), as in step 8 of module M00087.
(22) 3-Oxotetradecanoyl-CoA <=> (S)-3-Hydroxytetradecanoyl-CoA. Reaction R04739 (EHHADH, HADHA), as in step 7 of module M00087.
(23) (S)-3-Hydroxytetradecanoyl-CoA <=> trans-Tetradec-2-enoyl-CoA. Reaction R04740 (ECHS1, EHHADH, HADHA), as in step 6 of module M00087.
(24) trans-Tetradec-2-enoyl-CoA <=> Tetradecanoyl-CoA. Tetradecanoyl-CoA + NADP+ <=> trans-Tetradec-2-enoyl-CoA + NADPH + H+ (R03989, EC 1.3.1.38). Catalysed by mitochondrial enoyl-[acyl-carrier protein] reductase / trans-2-enoyl-CoA reductase: MECR.
(25) Tetradecanoyl-CoA + Acetyl-CoA <=> 3-Oxopalmitoyl-CoA. Reaction R03991 (ACAA2), as in step 4 of module M00087.
(26) 3-Oxopalmitoyl-CoA <=> (S)-3-Hydroxyhexadecanoyl-CoA. Reaction R04737 (EHHADH, HADHA), as in step 3 of module M00087.
(27) (S)-3-Hydroxyhexadecanoyl-CoA <=> trans-Hexadec-2-enoyl-CoA. Reaction R04738 (ECHS1, EHHADH, HADHA), as in step 2 of module M00087.
(28) trans-Hexadec-2-enoyl-CoA <=> Palmitoyl-CoA. Palmitoyl-CoA + NADP+ <=> trans-Hexadec-2-enoyl-CoA + NADPH + H+ (R01278, EC 1.3.1.38). Catalysed by mitochondrial enoyl-[acyl-carrier protein] reductase / trans-2-enoyl-CoA reductase: MECR.

## De novo purine biosynthesis, PRPP + glutamine => IMP (module M00048, complete in this genome)
(1) 5-Phospho-alpha-D-ribose 1-diphosphate + L-Glutamine <=> 5-Phosphoribosylamine. 5-Phosphoribosylamine + Diphosphate + L-Glutamate <=> L-Glutamine + 5-Phospho-alpha-D-ribose 1-diphosphate + H2O (R01072, EC 2.4.2.14). Catalysed by amidophosphoribosyltransferase: PPAT (307185225), ACYUVP_023144 (307197871).
(2) 5-Phosphoribosylamine <=> 5'-Phosphoribosylglycinamide. ATP + 5-Phosphoribosylamine + Glycine <=> ADP + Orthophosphate + 5'-Phosphoribosylglycinamide (R04144, EC 6.3.4.13). Catalysed by phosphoribosylamine--glycine ligase / phosphoribosylglycinamide formyltransferase / phosphoribosylformylglycinamidine cyclo-ligase: GART (307187284).
(3) 5'-Phosphoribosylglycinamide <=> 5'-Phosphoribosyl-N-formylglycinamide. 10-Formyltetrahydrofolate + 5'-Phosphoribosylglycinamide <=> Tetrahydrofolate + 5'-Phosphoribosyl-N-formylglycinamide (R04325, EC 2.1.2.2). Catalysed by phosphoribosylamine--glycine ligase / phosphoribosylglycinamide formyltransferase / phosphoribosylformylglycinamidine cyclo-ligase: GART.
(4) 5'-Phosphoribosyl-N-formylglycinamide <=> 2-(Formamido)-N1-(5'-phosphoribosyl)acetamidine. ATP + 5'-Phosphoribosyl-N-formylglycinamide + L-Glutamine + H2O <=> ADP + Orthophosphate + 2-(Formamido)-N1-(5'-phosphoribosyl)acetamidine + L-Glutamate (R04463, EC 6.3.5.3). Catalysed by phosphoribosylformylglycinamidine synthase: PFAS (307178079).
(5) 2-(Formamido)-N1-(5'-phosphoribosyl)acetamidine <=> Aminoimidazole ribotide. ATP + 2-(Formamido)-N1-(5'-phosphoribosyl)acetamidine <=> ADP + Orthophosphate + Aminoimidazole ribotide (R04208, EC 6.3.3.1). Catalysed by phosphoribosylamine--glycine ligase / phosphoribosylglycinamide formyltransferase / phosphoribosylformylglycinamidine cyclo-ligase: GART.
(6) Aminoimidazole ribotide <=> 5-Carboxyamino-1-(5-phospho-D-ribosyl)imidazole. Reaction R07404.
(7) 5-Carboxyamino-1-(5-phospho-D-ribosyl)imidazole <=> 1-(5-Phospho-D-ribosyl)-5-amino-4-imidazolecarboxylate. Reaction R07405.
(8) 1-(5-Phospho-D-ribosyl)-5-amino-4-imidazolecarboxylate <=> 1-(5'-Phosphoribosyl)-5-amino-4-(N-succinocarboxamide)-imidazole. Reaction R04591.
(9) 1-(5'-Phosphoribosyl)-5-amino-4-(N-succinocarboxamide)-imidazole <=> 1-(5'-Phosphoribosyl)-5-amino-4-imidazolecarboxamide. Reaction R04559.
(10) 1-(5'-Phosphoribosyl)-5-amino-4-imidazolecarboxamide <=> 1-(5'-Phosphoribosyl)-5-formamido-4-imidazolecarboxamide. 10-Formyltetrahydrofolate + 1-(5'-Phosphoribosyl)-5-amino-4-imidazolecarboxamide <=> Tetrahydrofolate + 1-(5'-Phosphoribosyl)-5-formamido-4-imidazolecarboxamide (R04560, EC 2.1.2.3). Catalysed by phosphoribosylaminoimidazolecarboxamide formyltransferase / IMP cyclohydrolase: ATIC (307187798).
(11) 1-(5'-Phosphoribosyl)-5-formamido-4-imidazolecarboxamide <=> IMP. IMP + H2O <=> 1-(5'-Phosphoribosyl)-5-formamido-4-imidazolecarboxamide (R01127, EC 3.5.4.10). Catalysed by phosphoribosylaminoimidazolecarboxamide formyltransferase / IMP cyclohydrolase: ATIC.

## Citrate cycle, first carbon oxidation, oxaloacetate => 2-oxoglutarate (module M00010, complete in this genome)
(1) Oxaloacetate + Acetyl-CoA <=> Citrate. Reaction R00351.
(2) Citrate <=> Isocitrate. Citrate <=> cis-Aconitate + H2O (R01325, EC 4.2.1.3). Catalysed by aconitate hydratase: ACO1 (307189649), ACO2 (307194220). Then: Isocitrate <=> cis-Aconitate + H2O (R01900, EC 4.2.1.3). Catalysed by aconitate hydratase: ACO1, ACO2. Alternatively: Citrate <=> Isocitrate (R01324, EC 4.2.1.3). Catalysed by aconitate hydratase: ACO1, ACO2.
(3) Isocitrate <=> 2-Oxoglutarate. Isocitrate + NADP+ <=> Oxalosuccinate + NADPH + H+ (R01899, EC 1.1.1.42). Catalysed by isocitrate dehydrogenase: IDH2 (307181705), IDH1 (307188010). Then: Oxalosuccinate <=> 2-Oxoglutarate + CO2 (R00268, EC 1.1.1.42). Catalysed by isocitrate dehydrogenase: IDH2, IDH1. Alternatively: Isocitrate + NADP+ <=> 2-Oxoglutarate + CO2 + NADPH + H+ (R00267, EC 1.1.1.42). Catalysed by isocitrate dehydrogenase: IDH2, IDH1. Alternatively: Isocitrate + NAD+ <=> 2-Oxoglutarate + CO2 + NADH + H+ (R00709, EC 1.1.1.41). Catalysed by isocitrate dehydrogenase (NAD+): IDH3G (307180331), IDH3A (307181069), IDH3B (307197849).

## Leucine degradation, leucine => acetoacetate + acetyl-CoA (module M00036, complete in this genome)
(1) L-Leucine <=> 4-Methyl-2-oxopentanoate. Reaction R01090.
(2) 4-Methyl-2-oxopentanoate + Enzyme N6-(lipoyl)lysine => [Dihydrolipoyllysine-residue (2-methylpropanoyl)transferase] S-(3-methylbutanoyl)dihydrolipoyllysine. 4-Methyl-2-oxopentanoate + Thiamin diphosphate <=> 3-Methyl-1-hydroxybutyl-ThPP + CO2 (R07601, EC 1.2.4.4). Catalysed by 2-oxoisovalerate dehydrogenase E1 component subunit alpha: BCKDHA (307178888). Then: 3-Methyl-1-hydroxybutyl-ThPP + Enzyme N6-(lipoyl)lysine <=> [Dihydrolipoyllysine-residue (2-methylpropanoyl)transferase] S-(3-methylbutanoyl)dihydrolipoyllysine + Thiamin diphosphate (R07602, EC 1.2.4.4). Catalysed by 2-oxoisovalerate dehydrogenase E1 component subunit alpha: BCKDHA.
(3) [Dihydrolipoyllysine-residue (2-methylpropanoyl)transferase] S-(3-methylbutanoyl)dihydrolipoyllysine <=> 3-Methylbutanoyl-CoA + Enzyme N6-(dihydrolipoyl)lysine. Reaction R04097.
(4) Enzyme N6-(dihydrolipoyl)lysine <=> Enzyme N6-(lipoyl)lysine. Enzyme N6-(dihydrolipoyl)lysine + NAD+ <=> Enzyme N6-(lipoyl)lysine + NADH + H+ (R07618, EC 1.8.1.4). Catalysed by dihydrolipoyl dehydrogenase: ACYUVP_013346 (307188073), DLD (307191888).
(5) From the product of step 3: 3-Methylbutanoyl-CoA <=> 3-Methylcrotonyl-CoA. 3-Methylbutanoyl-CoA + FAD <=> 3-Methylcrotonyl-CoA + FADH2 (R04095, EC 1.3.8.7). Catalysed by acyl-CoA dehydrogenase: ACADM.
(6) 3-Methylcrotonyl-CoA <=> 3-Methylglutaconyl-CoA. Reaction R04138.
(7) 3-Methylglutaconyl-CoA <=> (S)-3-Hydroxy-3-methylglutaryl-CoA. (S)-3-Hydroxy-3-methylglutaryl-CoA <=> 3-Methylglutaconyl-CoA + H2O (R02085, EC 4.2.1.18). Catalysed by methylglutaconyl-CoA hydratase: AUH (307188429).
(8) (S)-3-Hydroxy-3-methylglutaryl-CoA <=> Acetoacetate. Reaction R01360.

## N-glycan biosynthesis, complex type (module M00075, complete in this genome)
(1) (GlcNAc)3 (Man)5 (Asn)1 <=> (GlcNAc)3 (Man)3 (Asn)1. Reaction R05984.
(2) (GlcNAc)3 (Man)3 (Asn)1 <=> (GlcNAc)4 (Man)3 (Asn)1. UDP-N-acetyl-D-glucosamine + G00014 <=> UDP + G00015 (R05985, EC 2.4.1.143). Catalysed by alpha-1,6-mannosyl-glycoprotein beta-1,2-N-acetylglucosaminyltransferase: MGAT2 (307182209).
(3) (GlcNAc)4 (Man)3 (Asn)1 <=> (GlcNAc)5 (Man)3 (Asn)1. UDP-N-acetyl-D-glucosamine + G00015 <=> UDP + G00019 (R05986, EC 2.4.1.144). Catalysed by beta-1,4-mannosyl-glycoprotein beta-1,4-N-acetylglucosaminyltransferase: MGAT3 (307194803).
(4) From the product of step 2: (GlcNAc)4 (Man)3 (Asn)1 <=> (GlcNAc)5 (Man)3 (Asn)1. Reaction R05987.
(5) (GlcNAc)5 (Man)3 (Asn)1 <=> (GlcNAc)6 (Man)3 (Asn)1. Reaction R05991.
(6) (GlcNAc)6 (Man)3 (Asn)1 <=> (GlcNAc)7 (Man)3 (Asn)1. UDP-N-acetyl-D-glucosamine + G00021 <=> UDP + G00022 (R05992, EC 2.4.1.201). Catalysed by alpha-1,3-mannosylglycoprotein beta-1,4-N-acetylglucosaminyltransferase C: MGAT4C (307193798).
(7) From the product of step 2: (GlcNAc)4 (Man)3 (Asn)1 <=> Core fucose. GDP-L-fucose + G00015 <=> GDP + Core fucose (R05988, EC 2.4.1.68). Catalysed by glycoprotein 6-alpha-L-fucosyltransferase: FUT8 (307181588).
(8) Core fucose <=> (Gal)2 (GlcNAc)4 (LFuc)1 (Man)3 (Asn)1. 2 UDP-D-galactose + Core fucose <=> 2 UDP + G00017 (R05989, EC 2.4.1.38). Catalysed by beta-1,4-galactosyltransferase 1: B4GALT1 (307189359); beta-1,4-galactosyltransferase 2: B4GALT2 (307188784); beta-1,4-galactosyltransferase 3: B4GALT3 (307194759).
(9) (Gal)2 (GlcNAc)4 (LFuc)1 (Man)3 (Asn)1 <=> DS 3. Reaction R05990.

## Inositol phosphate metabolism, PI=> PIP2 => Ins(1,4,5)P3 => Ins(1,3,4,5)P4 (module M00130, complete in this genome)
(1) 1-Phosphatidyl-D-myo-inositol <=> 1-Phosphatidyl-1D-myo-inositol 4-phosphate. ATP + 1-Phosphatidyl-D-myo-inositol <=> ADP + 1-Phosphatidyl-1D-myo-inositol 4-phosphate (R03361, EC 2.7.1.67). Catalysed by phosphatidylinositol 4-kinase A: PI4KA (307196684); phosphatidylinositol 4-kinase B: PI4KB (307185438).
(2) 1-Phosphatidyl-1D-myo-inositol 4-phosphate <=> 1-Phosphatidyl-D-myo-inositol 4,5-bisphosphate. ATP + 1-Phosphatidyl-1D-myo-inositol 4-phosphate <=> ADP + 1-Phosphatidyl-D-myo-inositol 4,5-bisphosphate (R03469, EC 2.7.1.68). Catalysed by 1-phosphatidylinositol-4-phosphate 5-kinase: PIP5K1C (307183423), PIP5K1B (307188499), PIP5K1A (307191988).
(3) 1-Phosphatidyl-D-myo-inositol 4,5-bisphosphate <=> D-myo-Inositol 1,4,5-trisphosphate. 1-Phosphatidyl-D-myo-inositol 4,5-bisphosphate + H2O <=> D-myo-Inositol 1,4,5-trisphosphate + 1,2-Diacyl-sn-glycerol (R03435, EC 3.1.4.11). Catalysed by phosphatidylinositol phospholipase C, gamma-1: PLCG1 (307198993); phosphatidylinositol phospholipase C, delta: PLCD3 (307177300), PLCD4 (307188230), PLCD1 (307192632); phosphatidylinositol phospholipase C, beta: PLCB2 (307182341), PLCB3 (307190262), PLCB4 (307197801), PLCB1 (307198058); phosphatidylinositol phospholipase C, gamma-2: PLCG2 (307178317); phosphatidylinositol phospholipase C, eta: PLCH1 (307186812).
(4) D-myo-Inositol 1,4,5-trisphosphate <=> 1D-myo-Inositol 1,3,4,5-tetrakisphosphate. ATP + D-myo-Inositol 1,4,5-trisphosphate <=> ADP + 1D-myo-Inositol 1,3,4,5-tetrakisphosphate (R03433, EC 2.7.1.127). Catalysed by 1D-myo-inositol-triphosphate 3-kinase: ITPKC (307179470), ITPKB (307181589), ITPKA (307182506).

## Heme biosynthesis, animals and fungi, glycine => heme (module M00868, complete in this genome)
(1) Glycine <=> 5-Aminolevulinate. Reaction R00830.
(2) 5-Aminolevulinate <=> Porphobilinogen. Reaction R00036.
(3) Porphobilinogen <=> Hydroxymethylbilane. 4 Porphobilinogen + H2O <=> Hydroxymethylbilane + 4 Ammonia (R00084, EC 2.5.1.61). Catalysed by hydroxymethylbilane synthase: HMBS (307190565), ACYUVP_020679 (307195406).
(4) Hydroxymethylbilane <=> Uroporphyrinogen III. Hydroxymethylbilane <=> Uroporphyrinogen III + H2O (R03165, EC 4.2.1.75). Catalysed by uroporphyrinogen-III synthase: UROS (307175061).
(5) Uroporphyrinogen III <=> Coproporphyrinogen III. Uroporphyrinogen III <=> Coproporphyrinogen III + 4 CO2 (R03197, EC 4.1.1.37). Catalysed by uroporphyrinogen decarboxylase: UROD (307182958).
(6) Coproporphyrinogen III <=> Protoporphyrinogen IX. Coproporphyrinogen III + Oxygen <=> Protoporphyrinogen IX + 2 CO2 + 2 H2O (R03220, EC 1.3.3.3). Catalysed by coproporphyrinogen III oxidase: CPOX (307186308).
(7) Protoporphyrinogen IX <=> Protoporphyrin. Reaction R03222.
(8) Protoporphyrin <=> Heme. Reaction R00310.

## beta-Oxidation, peroxisome, tri/dihydroxycholestanoyl-CoA => choloyl/chenodeoxycholoyl-CoA (module M00862, complete in this genome)
(1) (25S)-3alpha,7alpha,12alpha-Trihydroxy-5beta-cholestan-26-oyl-CoA <=> (24E)-3alpha,7alpha,12alpha-Trihydroxy-5beta-cholest-24-enoyl-CoA. (25S)-3alpha,7alpha,12alpha-Trihydroxy-5beta-cholestan-26-oyl-CoA + Acceptor <=> (24E)-3alpha,7alpha,12alpha-Trihydroxy-5beta-cholest-24-enoyl-CoA + Reduced acceptor (R08735, EC 1.17.99.3). Catalysed by 3alpha,7alpha,12alpha-trihydroxy-5beta-cholestanoyl-CoA 24-hydroxylase: ACOX2 (307193519).
(2) (24E)-3alpha,7alpha,12alpha-Trihydroxy-5beta-cholest-24-enoyl-CoA <=> (24R,25R)-3alpha,7alpha,12alpha,24-Tetrahydroxy-5beta-cholestanoyl-CoA. Reaction R04813.
(3) (24R,25R)-3alpha,7alpha,12alpha,24-Tetrahydroxy-5beta-cholestanoyl-CoA <=> 3alpha,7alpha,12alpha-Trihydroxy-5beta-24-oxocholestanoyl-CoA. Reaction R04812.
(4) 3alpha,7alpha,12alpha-Trihydroxy-5beta-24-oxocholestanoyl-CoA <=> Choloyl-CoA. Propanoyl-CoA + Choloyl-CoA <=> CoA + 3alpha,7alpha,12alpha-Trihydroxy-5beta-24-oxocholestanoyl-CoA (R03719, EC 2.3.1.176). Catalysed by sterol carrier protein 2: SCP2 (307192650).
